C_beijerinckii_791 (DriesClose/Validation-PaRMMoSaHN): acrylate degradation II
Organism: an organism or community that the file does not name
4 reactions and 3 genes.

1. Propanoate:CoA ligase (AMP-forming), EC 6.2.1.17
   ATP + CoA + Propionate -> PPi + H+ + AMP + Propionyl-CoA  (cytosol)

2. ATP:propanoate adenylyltransferase, EC 6.2.1.17
   ATP + Propionate -> PPi + Propionyladenylate  (cytosol)

3. Propionyladenylate:CoA propionyltransferase, EC 6.2.1.17
   CoA + Propionyladenylate -> H+ + AMP + Propionyl-CoA  (cytosol)

4. 3-Hydroxypropionyl-CoA hydro-lyase, EC 4.2.1.116
   3-Hydroxypropanoyl-CoA <-> H2O + Acrylyl-CoA  (cytosol)
   Genes: HFBJIN_01720 or HFBJIN_10555 or HFBJIN_23100

Genes: HFBJIN_01720, HFBJIN_10555, HFBJIN_23100